# Metabolic pathways - Defluviicoccus vanus (part 5 of 6)
KEGG pathway dvn01100
Organism: Defluviicoccus vanus (Prokaryotes > Bacteria > Alphaproteobacteria > Defluviicoccus)
The steps and any description are KEGG's general ones. This genome's genes are matched to them by orthology.

## Further reactions
* Prephenate <=> 3-(4-Hydroxyphenyl)pyruvate. Prephenate + NAD+ <=> 3-(4-Hydroxyphenyl)pyruvate + CO2 + NADH + H+ (R01728, EC 1.3.1.12). Catalysed by cyclohexadieny/prephenate dehydrogenase: HQ394_03415.
* L-Arogenate <=> L-Phenylalanine. L-Arogenate <=> L-Phenylalanine + H2O + CO2 (R00691, EC 4.2.1.51). Catalysed by prephenate dehydratase: HQ394_03045; chorismate mutase / prephenate dehydratase: HQ394_03405.
* L-Ornithine <=> Putrescine. L-Ornithine <=> Putrescine + CO2 (R00670, EC 4.1.1.17). Catalysed by ornithine decarboxylase: HQ394_12405, HQ394_12415.
* GDP-4-dehydro-6-deoxy-D-mannose <=> GDP-L-fucose. GDP-L-fucose + NADP+ <=> GDP-4-dehydro-6-deoxy-D-mannose + NADPH + H+ (R05692, EC 1.1.1.271). Catalysed by GDP-L-fucose synthase: HQ394_17845.
* UDP-N-acetyl-alpha-D-glucosamine <=> UDP-N-acetyl-D-mannosamine (R00420, EC 5.1.3.14). Catalysed by UDP-N-acetylglucosamine 2-epimerase (non-hydrolysing): wecB (HQ394_05615), wecB (HQ394_17350).
* Hexadecanoic acid <=> Palmitoyl-CoA. ATP + Hexadecanoic acid + CoA <=> AMP + Palmitoyl-CoA + Diphosphate (R01280, EC 6.2.1.3). Catalysed by long-chain-fatty-acid---CoA ligase: HQ394_00640.
* Ubiquinone + NADH + H+ => Ubiquinol + NAD+. Ubiquinone + NADH + H+ + 4 H+ <=> Ubiquinol + NAD+ + 4 H+ (R11945, EC 7.1.1.2). Catalysed by NADH-quinone oxidoreductase subunit G: HQ394_16690; NADH-quinone oxidoreductase subunit H: nuoH (HQ394_16695); NADH-quinone oxidoreductase subunit I: nuoI (HQ394_16700); NADH-quinone oxidoreductase subunit J: HQ394_16705; NADH-quinone oxidoreductase subunit L: nuoL (HQ394_16715); NADH-quinone oxidoreductase subunit M: HQ394_16720; NADH-quinone oxidoreductase subunit N: nuoN (HQ394_16725).
* D-Ribose 5-phosphate <=> 5-Phospho-alpha-D-ribose 1-diphosphate. ATP + D-Ribose 5-phosphate <=> AMP + 5-Phospho-alpha-D-ribose 1-diphosphate (R01049, EC 2.7.6.1). Catalysed by ribose-phosphate pyrophosphokinase: HQ394_05855.
* 2-Oxoadipate <=> Glutaryl-CoA. 2-Oxoadipate + CoA + NAD+ <=> Glutaryl-CoA + CO2 + NADH + H+ (R01933, EC 1.2.1.-). Catalysed by dihydrolipoyl dehydrogenase: lpdA; 2-oxoglutarate dehydrogenase E2 component (dihydrolipoamide succinyltransferase): odhB.
* Malonyl-[acyl-carrier protein] + Hexadecanoyl-[acp] <=> 3-Oxostearoyl-[acp]. Hexadecanoyl-[acp] + Malonyl-[acyl-carrier protein] <=> 3-Oxostearoyl-[acp] + Acyl-carrier protein + CO2 (R07762, EC 2.3.1.179, 2.3.1.41). Catalysed by 3-oxoacyl-[acyl-carrier-protein] synthase I: HQ394_00695; 3-oxoacyl-[acyl-carrier-protein] synthase II: fabF.
* 3-Oxostearoyl-[acp] <=> (3R)-3-Hydroxyoctadecanoyl-[acyl-carrier protein]. 3-Oxostearoyl-[acp] + NADPH + H+ <=> (3R)-3-Hydroxyoctadecanoyl-[acyl-carrier protein] + NADP+ (R07763, EC 1.1.1.100). Catalysed by 3-oxoacyl-[acyl-carrier protein] reductase: fabG.
* (3R)-3-Hydroxyoctadecanoyl-[acyl-carrier protein] <=> (2E)-Octadecenoyl-[acp]. (3R)-3-Hydroxyoctadecanoyl-[acyl-carrier protein] <=> (2E)-Octadecenoyl-[acp] + H2O (R07764, EC 2.3.1.-, 4.2.1.-). Catalysed by 3-hydroxyacyl-[acyl-carrier-protein] dehydratase: HQ394_00680, fabZ.
* (2E)-Octadecenoyl-[acp] <=> Octadecanoyl-[acyl-carrier protein]. (2E)-Octadecenoyl-[acp] + NADH + H+ <=> Octadecanoyl-[acyl-carrier protein] + NAD+ (R07765, EC 1.3.1.9). Catalysed by enoyl-[acyl-carrier protein] reductase I: fabI; enoyl-[acyl-carrier protein] reductase II: HQ394_02365.
* Retinol <=> Retinal. Retinol + NAD+ <=> Retinal + NADH + H+ (R02124, EC 1.1.1.1). Catalysed by S-(hydroxymethyl)glutathione dehydrogenase / alcohol dehydrogenase: HQ394_15335; alcohol dehydrogenase, propanol-preferring: HQ394_13715.
* CoA <=> Acyl-carrier protein. CoA + Apo-[acyl-carrier protein] <=> Adenosine 3',5'-bisphosphate + Acyl-carrier protein (R01625, EC 2.7.8.7). Catalysed by holo-[acyl-carrier protein] synthase: HQ394_01340.
* Pantetheine 4'-phosphate <=> Dephospho-CoA. Dephospho-CoA + H2O <=> Pantetheine 4'-phosphate + AMP (R03036, EC 3.6.1.9). Catalysed by nucleoside triphosphate diphosphatase: mazG (HQ394_01120).
* Acetyl-CoA <=> Malonyl-CoA. Malonyl-CoA <=> Acetyl-CoA + CO2 (R00233, EC 4.1.1.9). Catalysed by malonyl-CoA decarboxylase: HQ394_00480.
* Acetoacetyl-CoA <=> (S)-3-Hydroxybutanoyl-CoA. (S)-3-Hydroxybutanoyl-CoA + NADP+ <=> Acetoacetyl-CoA + NADPH + H+ (R01976, EC 1.1.1.157). Catalysed by 3-hydroxybutyryl-CoA dehydrogenase: HQ394_03355, HQ394_11855, HQ394_12200.
* (R)-3-Hydroxybutanoyl-CoA <=> Poly-beta-hydroxybutyrate. n (R)-3-Hydroxybutanoyl-CoA <=> Poly-beta-hydroxybutyrate + n CoA (R04254, EC 2.3.1.304). Catalysed by poly[(R)-3-hydroxyalkanoate] polymerase subunit PhaC: phaC (HQ394_11755); poly[(R)-3-hydroxyalkanoate] polymerase subunit PhaE: HQ394_11750.
* Propanoyl-CoA <=> (S)-Methylmalonyl-CoA. (S)-Methylmalonyl-CoA <=> Propanoyl-CoA + CO2 (R00923, EC 4.1.1.-). Catalysed by methylmalonyl-CoA decarboxylase: scpB (HQ394_00525).
* L-Glutamate <=> L-Glutamine. L-Glutamine + H2O <=> L-Glutamate + Ammonia (R00256, EC 3.5.1.2, 6.3.5.5). Catalysed by glutaminase: glsA (HQ394_06620); carbamoyl-phosphate synthase large subunit: carB; carbamoyl-phosphate synthase small subunit: carA; phosphoribosylformylglycinamidine synthase subunit PurQ / glutaminase: purQ.
* 2-Oxoglutarate <=> L-Glutamate. 2 L-Glutamate + NADP+ <=> L-Glutamine + 2-Oxoglutarate + NADPH + H+ (R00114, EC 1.4.1.13). Catalysed by glutamate synthase (NADPH) small chain: HQ394_02965.
* L-Glutamate <=> (S)-1-Pyrroline-5-carboxylate. (S)-1-Pyrroline-5-carboxylate + NAD+ + 2 H2O <=> L-Glutamate + NADH + H+ (R00707, EC 1.2.1.88). Catalysed by RHH-type transcriptional regulator, proline utilization regulon repressor / proline dehydrogenase / delta 1-pyrroline-5-carboxylate dehydrogenase: putA.
* 2-Oxoglutarate <=> L-Glutamate. L-Glutamate + NAD+ + H2O <=> 2-Oxoglutarate + Ammonia + NADH + H+ (R00243, EC 1.4.1.2). Catalysed by glutamate dehydrogenase: HQ394_01655.
* (4R)-4-Hydroxy-2-oxoglutarate <=> L-erythro-4-Hydroxyglutamate. L-erythro-4-Hydroxyglutamate + 2-Oxoglutarate <=> (4R)-4-Hydroxy-2-oxoglutarate + L-Glutamate (R05052, EC 2.6.1.1). Catalysed by aspartate aminotransferase: HQ394_10585.
* L-erythro-4-Hydroxyglutamate <=> L-1-Pyrroline-3-hydroxy-5-carboxylate. L-1-Pyrroline-3-hydroxy-5-carboxylate + NAD+ + 2 H2O <=> L-erythro-4-Hydroxyglutamate + NADH + H+ (R04444, EC 1.2.1.88). Catalysed by RHH-type transcriptional regulator, proline utilization regulon repressor / proline dehydrogenase / delta 1-pyrroline-5-carboxylate dehydrogenase: putA.
* L-erythro-4-Hydroxyglutamate <=> L-1-Pyrroline-3-hydroxy-5-carboxylate. L-1-Pyrroline-3-hydroxy-5-carboxylate + NADP+ + 2 H2O <=> L-erythro-4-Hydroxyglutamate + NADPH + H+ (R04445, EC 1.2.1.88). Catalysed by RHH-type transcriptional regulator, proline utilization regulon repressor / proline dehydrogenase / delta 1-pyrroline-5-carboxylate dehydrogenase: putA.
* L-erythro-4-Hydroxyglutamate <=> L-4-Hydroxyglutamate semialdehyde. L-erythro-4-Hydroxyglutamate + NADH + H+ <=> L-4-Hydroxyglutamate semialdehyde + NAD+ + H2O (R05051, EC 1.2.1.88). Catalysed by RHH-type transcriptional regulator, proline utilization regulon repressor / proline dehydrogenase / delta 1-pyrroline-5-carboxylate dehydrogenase: putA.
* (4R)-4-Hydroxy-2-oxoglutarate <=> L-erythro-4-Hydroxyglutamate. D-Aspartate + (4R)-4-Hydroxy-2-oxoglutarate <=> Oxaloacetate + L-erythro-4-Hydroxyglutamate (R05053, EC 2.6.1.21). Catalysed by D-alanine transaminase: HQ394_00435.
* Pyridoxine <=> Pyridoxine phosphate. ATP + Pyridoxine <=> ADP + Pyridoxine phosphate (R01909, EC 2.7.1.35). Catalysed by pyridoxine kinase: pdxY (HQ394_16265).
* Ammonia <=> Hydroxylamine. Ammonia + NAD+ + H2O <=> Hydroxylamine + NADH + H+ (R00143, EC 1.7.99.1). Catalysed by hydroxylamine reductase: hcp (HQ394_08065).
* Acetate <=> Acetyl adenylate. ATP + Acetate <=> Diphosphate + Acetyl adenylate (R00316, EC 6.2.1.1). Catalysed by acetyl-CoA synthetase: acs, HQ394_05430, HQ394_12050, acsA.
* Acetyl adenylate <=> Acetyl-CoA. Acetyl adenylate + CoA <=> AMP + Acetyl-CoA (R00236, EC 6.2.1.1). Catalysed by acetyl-CoA synthetase: acs, HQ394_05430, HQ394_12050, acsA.
* Acetaldehyde <=> Acetate. Acetaldehyde + NADP+ + H2O <=> Acetate + NADPH + H+ (R00711, EC 1.2.1.-). Catalysed by aldehyde dehydrogenase: HQ394_08840.
* alpha-D-Ribose 1-methylphosphonate 5-triphosphate <=> alpha-D-Ribose 1-methylphosphonate 5-phosphate. alpha-D-Ribose 1-methylphosphonate 5-triphosphate + H2O <=> alpha-D-Ribose 1-methylphosphonate 5-phosphate + Diphosphate (R10186, EC 3.6.1.63). Catalysed by alpha-D-ribose 1-methylphosphonate 5-triphosphate diphosphatase: HQ394_18740.
* alpha-D-Ribose 1,2-cyclic phosphate 5-phosphate <=> D-Ribose 1,5-bisphosphate. alpha-D-Ribose 1,2-cyclic phosphate 5-phosphate + H2O <=> D-Ribose 1,5-bisphosphate (R10205, EC 3.1.4.55). Catalysed by phosphoribosyl 1,2-cyclic phosphate phosphodiesterase: HQ394_01150.
* (S)-Lactate <=> Lactoyl-CoA. Lactoyl-CoA + Propanoate <=> (S)-Lactate + Propanoyl-CoA (R01449, EC 2.8.3.1). Catalysed by propionate CoA-transferase: HQ394_18280.
* Acetyl phosphate <=> Acetate. Acetyl phosphate + H2O <=> Acetate + Orthophosphate (R00317, EC 3.6.1.7). Catalysed by acylphosphatase: HQ394_15805.
* Pyruvate <=> (R)-Lactate. (R)-Lactate + Acceptor <=> Pyruvate + Reduced acceptor (R00297, EC 1.1.99.6). Catalysed by D-lactate dehydrogenase: HQ394_04120.
* Pyruvate <=> (S)-Lactate. (S)-Lactate + NAD+ <=> Pyruvate + NADH + H+ (R00703, EC 1.1.1.27). Catalysed by L-lactate dehydrogenase: HQ394_15290.
* L-Cysteate <=> 3-Sulfopyruvate. L-Cysteate + 2-Oxoglutarate <=> 3-Sulfopyruvate + L-Glutamate (R02433, EC 2.6.1.1). Catalysed by aspartate aminotransferase: HQ394_10585.
* Pyruvate <=> D-Alanine. D-Alanine + 2-Oxoglutarate <=> Pyruvate + D-Glutamate (R01148, EC 2.6.1.21). Catalysed by D-alanine transaminase: HQ394_00435.
* D-Alanine <=> D-Alanyl-D-alanine. ATP + 2 D-Alanine <=> ADP + Orthophosphate + D-Alanyl-D-alanine (R01150, EC 6.3.2.4). Catalysed by D-alanine-D-alanine ligase: HQ394_11175, HQ394_12655.
* Pyruvate <=> D-Alanine. D-Amino acid + Pyruvate <=> 2-Oxo acid + D-Alanine (R01344, EC 2.6.1.21). Catalysed by D-alanine transaminase: HQ394_00435.
* Pyruvate <=> Mercaptopyruvate. Mercaptopyruvate + Thioredoxin <=> Hydrogen sulfide + Pyruvate + Thioredoxin disulfide (R03105, EC 2.8.1.2). Catalysed by thiosulfate/3-mercaptopyruvate sulfurtransferase: HQ394_02670, HQ394_17720.
* 3-Sulfinylpyruvate <=> 3-Sulfino-L-alanine. 3-Sulfino-L-alanine + 2-Oxoglutarate <=> 3-Sulfinylpyruvate + L-Glutamate (R02619, EC 2.6.1.1). Catalysed by aspartate aminotransferase: HQ394_10585.
* L-Cysteine + [Enzyme]-cysteine <=> [Enzyme]-S-sulfanylcysteine. [Enzyme]-cysteine + L-Cysteine <=> [Enzyme]-S-sulfanylcysteine + L-Alanine (R07460, EC 2.8.1.7). Catalysed by cysteine desulfurase: HQ394_15605, HQ394_15610.
* Mercaptopyruvate <=> L-Cysteine. L-Cysteine + 2-Oxoglutarate <=> Mercaptopyruvate + Glutamate (R00896, EC 2.6.1.1). Catalysed by aspartate aminotransferase: HQ394_10585.
* Phosphoenolpyruvate <=> Pyruvate. Nucleoside triphosphate + Pyruvate <=> NDP + Phosphoenolpyruvate (R02320, EC 2.7.1.40). Catalysed by pyruvate kinase: pyk, HQ394_12165.
* Oxaloacetate <=> L-Aspartate. L-Aspartate + H2O + Oxygen <=> Oxaloacetate + Ammonia + Hydrogen peroxide (R00357, EC 1.4.3.16). Catalysed by L-aspartate oxidase: HQ394_00105.
* Oxaloacetate <=> Pyruvate. Oxaloacetate + 2 Sodium cation <=> Pyruvate + CO2 + 2 Sodium cation (R12212, EC 7.2.4.2). Catalysed by carboxybiotin decarboxylase: HQ394_14435, HQ394_17120.
* Glyoxylate <=> Glycolate. Glycolate + NAD+ <=> Glyoxylate + NADH + H+ (R00717, EC 1.1.1.26, 1.1.1.29). Catalysed by glyoxylate reductase: HQ394_09225; glycerate dehydrogenase: HQ394_17600.
* 2-Oxoglutarate <=> Succinyl-CoA. 2-Oxoglutarate + CoA + NAD+ <=> Succinyl-CoA + CO2 + NADH + H+ (R08549, EC 1.2.1.105). Catalysed by 2-oxoglutarate dehydrogenase E1 component: HQ394_17400; dihydrolipoyl dehydrogenase: lpdA; 2-oxoglutarate dehydrogenase E2 component (dihydrolipoamide succinyltransferase): odhB.
* D-Glutamate <=> D-Glutamine. D-Glutamine + H2O <=> D-Glutamate + Ammonia (R01579, EC 3.5.1.2). Catalysed by glutaminase: glsA; phosphoribosylformylglycinamidine synthase subunit PurQ / glutaminase: purQ.
* 2-Methylpropanoyl-CoA <=> 2-Methylprop-2-enoyl-CoA. 2-Methylpropanoyl-CoA + Acceptor <=> 2-Methylprop-2-enoyl-CoA + Reduced acceptor (R02661, EC 1.3.8.1). Catalysed by butyryl-CoA dehydrogenase: HQ394_05435.
* 2-Methylprop-2-enoyl-CoA <=> (S)-3-Hydroxyisobutyryl-CoA. 2-Methylprop-2-enoyl-CoA + H2O <=> (S)-3-Hydroxyisobutyryl-CoA (R04224, EC 4.2.1.17). Catalysed by enoyl-CoA hydratase: HQ394_09905.
* D-Phenylalanine <=> Phenylpyruvate. D-Phenylalanine + H2O + Quinone <=> Phenylpyruvate + Ammonia + Hydroquinone (R01374, EC 1.4.5.1). Catalysed by D-amino-acid dehydrogenase: HQ394_00470.
* D-Phenylalanine <=> Phenylpyruvate. D-Phenylalanine + 2-Oxoglutarate <=> Phenylpyruvate + D-Glutamate (R01582, EC 2.6.1.21). Catalysed by D-alanine transaminase: HQ394_00435.
* Itaconate <=> Itaconyl-CoA. ATP + Itaconate + CoA <=> ADP + Orthophosphate + Itaconyl-CoA (R02404, EC 6.2.1.5). Catalysed by succinyl-CoA synthetase alpha subunit: sucD; succinyl-CoA synthetase beta subunit: sucC.
* D-Fructose 6-phosphate <=> D-Fructose 1,6-bisphosphate. Diphosphate + D-Fructose 6-phosphate <=> Orthophosphate + D-Fructose 1,6-bisphosphate (R00764, EC 2.7.1.90). Catalysed by ATP-dependent phosphofructokinase / diphosphate-dependent phosphofructokinase: HQ394_11345, HQ394_17210.
* GTP <=> GMP. GTP + H2O <=> GMP + Diphosphate (R00426, EC 3.6.1.9). Catalysed by nucleoside triphosphate diphosphatase: mazG.
* GTP <=> Guanosine 3'-diphosphate 5'-triphosphate. ATP + GTP <=> AMP + Guanosine 3'-diphosphate 5'-triphosphate (R00429, EC 2.7.6.5). Catalysed by GTP diphosphokinase / guanosine-3',5'-bis(diphosphate) 3'-diphosphatase: HQ394_07510.
* Guanosine 3'-diphosphate 5'-triphosphate <=> Guanosine 3',5'-bis(diphosphate). Guanosine 3'-diphosphate 5'-triphosphate + H2O <=> Guanosine 3',5'-bis(diphosphate) + Orthophosphate (R03409, EC 3.6.1.11, 3.6.1.40). Catalysed by exopolyphosphatase / guanosine-5'-triphosphate,3'-diphosphate pyrophosphatase: HQ394_01880, HQ394_18215.
* Guanosine 3',5'-bis(diphosphate) <=> GDP. Guanosine 3',5'-bis(diphosphate) + H2O <=> GDP + Diphosphate (R00336, EC 3.1.7.2). Catalysed by GTP diphosphokinase / guanosine-3',5'-bis(diphosphate) 3'-diphosphatase: HQ394_07510.
* GDP <=> GTP. GTP + Pyruvate <=> GDP + Phosphoenolpyruvate (R00430, EC 2.7.1.40). Catalysed by pyruvate kinase: pyk, HQ394_12165.
* GTP <=> 3',5'-Cyclic GMP. GTP <=> 3',5'-Cyclic GMP + Diphosphate (R00434, EC 4.6.1.1). Catalysed by adenylate cyclase: HQ394_01025, HQ394_05320, HQ394_06315, HQ394_13555, HQ394_15095.
* Guanine <=> GMP. GMP + Diphosphate <=> Guanine + 5-Phospho-alpha-D-ribose 1-diphosphate (R01229, EC 2.4.2.22). Catalysed by xanthine phosphoribosyltransferase: gpt (HQ394_13965).
* Xanthine <=> Xanthosine 5'-phosphate. Xanthosine 5'-phosphate + Diphosphate <=> Xanthine + 5-Phospho-alpha-D-ribose 1-diphosphate (R02142, EC 2.4.2.22). Catalysed by xanthine phosphoribosyltransferase: gpt.
* Xanthosine 5'-phosphate <=> Xanthosine. Xanthosine 5'-phosphate + H2O <=> Xanthosine + Orthophosphate (R02719, EC 3.1.3.5). Catalysed by 5'/3'-nucleotidase: surE.
* dGTP <=> dGMP. dGTP + H2O <=> dGMP + Diphosphate (R01855, EC 3.6.1.-). Catalysed by XTP/dITP diphosphohydrolase: rdgB (HQ394_08410).
* dGTP <=> Deoxyguanosine. dGTP + H2O <=> Deoxyguanosine + Triphosphate (R01856, EC 3.1.5.1). Catalysed by dGTPase: HQ394_06060.
* Deoxyguanosine <=> dGMP. dGMP + H2O <=> Deoxyguanosine + Orthophosphate (R01968, EC 3.1.3.5). Catalysed by 5'/3'-nucleotidase: surE.
* Tetrahydrofolate <=> 10-Formyltetrahydrofolate. 10-Formyltetrahydrofolate + H2O <=> Formate + Tetrahydrofolate (R00944, EC 3.5.1.10). Catalysed by formyltetrahydrofolate deformylase: purU (HQ394_02840).
* Folinic acid <=> 5,10-Methenyltetrahydrofolate. ATP + Folinic acid + H+ <=> ADP + Orthophosphate + 5,10-Methenyltetrahydrofolate (R02301, EC 6.3.3.2). Catalysed by 5-formyltetrahydrofolate cyclo-ligase: HQ394_17935.
* Tetrahydrofolate <=> 10-Formyltetrahydrofolate. L-Methionyl-tRNA + 10-Formyltetrahydrofolate <=> Tetrahydrofolate + N-Formylmethionyl-tRNA (R03940, EC 2.1.2.9). Catalysed by methionyl-tRNA formyltransferase: HQ394_16600.
* Tetrahydrofolate <=> 5,10-Methenyltetrahydrofolate. 5'-Phosphoribosylglycinamide + 5,10-Methenyltetrahydrofolate + H2O <=> 5'-Phosphoribosyl-N-formylglycinamide + Tetrahydrofolate (R04326, EC 2.1.2.2). Catalysed by phosphoribosylglycinamide formyltransferase 1: HQ394_01850.
* L-Methionine <=> Methanethiol. O-Acetyl-L-homoserine + Methanethiol <=> L-Methionine + Acetate (R00651, EC 2.5.1.49). Catalysed by O-acetylhomoserine (thiol)-lyase: HQ394_19075.
* Thiosulfate <=> Sulfite. Thiosulfate + Cyanide ion <=> Sulfite + Thiocyanate (R01931, EC 2.8.1.1). Catalysed by thiosulfate/3-mercaptopyruvate sulfurtransferase: HQ394_02670, HQ394_17720.
* Adenosine <=> Adenine. Adenosine + Orthophosphate <=> Adenine + alpha-D-Ribose 1-phosphate (R01561, EC 2.4.2.1). Catalysed by purine-nucleoside/S-methyl-5'-thioadenosine phosphorylase / adenosine deaminase: pgeF.
* AMP <=> Adenine. AMP + Diphosphate <=> Adenine + 5-Phospho-alpha-D-ribose 1-diphosphate (R00190, EC 2.4.2.7). Catalysed by adenine phosphoribosyltransferase: HQ394_11285.
* ATP <=> AMP. ATP + H2O <=> AMP + Diphosphate (R00087, EC 3.6.1.9). Catalysed by nucleoside triphosphate diphosphatase: mazG.
* ATP <=> 3',5'-Cyclic AMP. ATP <=> 3',5'-Cyclic AMP + Diphosphate (R00089, EC 4.6.1.1). Catalysed by adenylate cyclase: HQ394_01025, HQ394_05320, HQ394_06315, HQ394_13555, HQ394_15095.
* 3',5'-Cyclic AMP <=> AMP. 3',5'-Cyclic AMP + H2O <=> AMP (R00191, EC 3.1.4.53). Catalysed by 3',5'-cyclic-AMP phosphodiesterase: HQ394_11320.
* dATP <=> dADP. dATP + Pyruvate <=> dADP + Phosphoenolpyruvate (R01138, EC 2.7.1.40). Catalysed by pyruvate kinase: pyk, HQ394_12165.
* dADP <=> dAMP. ATP + dAMP <=> ADP + dADP (R01547, EC 2.7.4.3). Catalysed by adenylate kinase: HQ394_04885.
* dAMP <=> Deoxyadenosine. dAMP + H2O <=> Deoxyadenosine + Orthophosphate (R02088, EC 3.1.3.5). Catalysed by 5'/3'-nucleotidase: surE.
* Cob(I)yrinate a,c diamide <=> Adenosyl cobyrinate a,c diamide. Cob(I)yrinate a,c diamide + ATP <=> Adenosyl cobyrinate a,c diamide + Triphosphate (R05220, EC 2.5.1.17). Catalysed by cob(I)alamin adenosyltransferase: HQ394_01000; cob(I)alamin adenosyltransferase: cobO.
* 1-(5'-Phosphoribosyl)-5-amino-4-imidazolecarboxamide <=> 5-Amino-4-imidazolecarboxyamide. 1-(5'-Phosphoribosyl)-5-amino-4-imidazolecarboxamide + Diphosphate <=> 5-Amino-4-imidazolecarboxyamide + 5-Phospho-alpha-D-ribose 1-diphosphate (R04378, EC 2.4.2.7). Catalysed by adenine phosphoribosyltransferase: HQ394_11285.
* D-Fructose <=> D-Fructose 6-phosphate. ATP + D-Fructose <=> ADP + D-Fructose 6-phosphate (R00760, EC 2.7.1.4). Catalysed by fructokinase: HQ394_05175.
* D-Fructose 1-phosphate <=> Glycerone phosphate. D-Fructose 1-phosphate <=> Glycerone phosphate + D-Glyceraldehyde (R02568, EC 4.1.2.13). Catalysed by fructose-bisphosphate aldolase, class II: fbaA; fructose-bisphosphate aldolase, class I: HQ394_17905.
* D-Fructose 1-phosphate <=> D-Fructose 1,6-bisphosphate. ATP + D-Fructose 1-phosphate <=> ADP + D-Fructose 1,6-bisphosphate (R13203, EC 2.7.1.56). Catalysed by 1-phosphofructokinase: pfkB (HQ394_12015).
* D-Mannose <=> D-Mannose 6-phosphate. Protein N(pi)-phospho-L-histidine + D-Mannose <=> Protein histidine + D-Mannose 6-phosphate (R02630, EC 2.7.1.191). Catalysed by mannose PTS system EIIA component: HQ394_04715.
* D-Fructose <=> D-Fructose 1-phosphate. Protein N(pi)-phospho-L-histidine + D-Fructose <=> Protein histidine + D-Fructose 1-phosphate (R03232, EC 2.7.1.202). Catalysed by fructose PTS system EIIBC or EIIC component: HQ394_12010.
* beta-D-Glucose <=> beta-D-Glucose 6-phosphate. ATP + beta-D-Glucose <=> ADP + beta-D-Glucose 6-phosphate (R01600, EC 2.7.1.2). Catalysed by glucokinase: HQ394_07575.
* CTP <=> CMP. CTP + H2O <=> CMP + Diphosphate (R00515, EC 3.6.1.9, 3.6.1.-). Catalysed by nucleoside triphosphate diphosphatase: mazG; nucleoside triphosphate pyrophosphatase: HQ394_10470.
* CMP <=> Cytidine. CMP + H2O <=> Cytidine + Orthophosphate (R00511, EC 3.1.3.5). Catalysed by 5'/3'-nucleotidase: surE.
* CDP <=> CMP. ATP + CMP <=> ADP + CDP (R00512, EC 2.7.4.25). Catalysed by CMP/dCMP kinase: HQ394_04810.
* dCTP <=> dUTP. dCTP + H2O <=> dUTP + Ammonia (R02325, EC 3.5.4.13). Catalysed by dCTP deaminase: HQ394_06440.
* Glutaconyl-1-CoA <=> Crotonoyl-CoA. Glutaconyl-1-CoA <=> Crotonoyl-CoA + CO2 (R03028, EC 1.3.8.6, 7.2.4.5). Catalysed by carboxybiotin decarboxylase: HQ394_14435, HQ394_17120.
* D-Lysine <=> 6-Amino-2-oxohexanoate. D-Lysine + 2-Oxo acid <=> 6-Amino-2-oxohexanoate + D-Amino acid (R02851, EC 2.6.1.21). Catalysed by D-alanine transaminase: HQ394_00435.
* L-Serine <=> 5,10-Methylenetetrahydromethanopterin. L-Serine + 5,6,7,8-Tetrahydromethanopterin <=> 5,10-Methylenetetrahydromethanopterin + Glycine + H2O (R09099, EC 2.1.2.1). Catalysed by glycine hydroxymethyltransferase: HQ394_00315.
* N-Acetyl-D-glucosamine <=> N-Acetyl-alpha-D-glucosamine 1-phosphate. N-Acetyl-D-glucosamine + ATP <=> N-Acetyl-alpha-D-glucosamine 1-phosphate + ADP (R08968, EC 2.7.1.162, 2.7.1.-). Catalysed by N-acetylmuramate 1-kinase: HQ394_04740.
* Chitobiose <=> N-Acetyl-D-glucosamine. Chitobiose + H2O <=> 2 N-Acetyl-D-glucosamine (R00022, EC 3.2.1.52). Catalysed by beta-N-acetylhexosaminidase: nagZ (HQ394_06045).
* Uroporphyrinogen I <=> Coproporphyrinogen I. Uroporphyrinogen I <=> Coproporphyrinogen I + 4 CO2 (R04972, EC 4.1.1.37). Catalysed by uroporphyrinogen decarboxylase: HQ394_10475.
* Heme <=> Heme O. Heme + H2O + trans,trans-Farnesyl diphosphate <=> Heme O + Diphosphate (R07411, EC 2.5.1.141). Catalysed by heme o synthase: HQ394_15360.
* Heme O <=> Heme A. Heme O + H2O + 2 Acceptor <=> Heme A + 2 Reduced acceptor (R07412, EC 1.17.99.9). Catalysed by heme a synthase: HQ394_11675.
* Hydroxyproline <=> L-1-Pyrroline-3-hydroxy-5-carboxylate. Hydroxyproline + NAD+ <=> L-1-Pyrroline-3-hydroxy-5-carboxylate + NADH + H+ (R03291, EC 1.5.1.2). Catalysed by pyrroline-5-carboxylate reductase: HQ394_14080.
* Hydroxyproline <=> L-1-Pyrroline-3-hydroxy-5-carboxylate. Hydroxyproline + NADP+ <=> L-1-Pyrroline-3-hydroxy-5-carboxylate + NADPH + H+ (R03293, EC 1.5.1.2). Catalysed by pyrroline-5-carboxylate reductase: HQ394_14080.
* alpha-D-Ribose 1-phosphate <=> D-Ribose 5-phosphate (R01057, EC 5.4.2.2). Catalysed by phosphoglucomutase: HQ394_01115.
* UMP <=> UTP. UTP + H2O <=> UMP + Diphosphate (R00662, EC 3.6.1.9, 3.6.1.-). Catalysed by nucleoside triphosphate diphosphatase: mazG; nucleoside triphosphate pyrophosphatase: HQ394_10470.
* UMP <=> Uridine. UMP + H2O <=> Uridine + Orthophosphate (R00963, EC 3.1.3.5). Catalysed by 5'/3'-nucleotidase: surE.
* Thiamin diphosphate <=> Thiamin triphosphate. Thiamin diphosphate + ADP <=> Thiamin triphosphate + AMP (R11319, EC 2.7.4.3). Catalysed by adenylate kinase: HQ394_04885.
* Inositol 1-phosphate <=> myo-Inositol. Inositol 1-phosphate + H2O <=> myo-Inositol + Orthophosphate (R01185, EC 3.1.3.25). Catalysed by myo-inositol-1(or 4)-monophosphatase: HQ394_02895.
* Menaquinone <=> Menaquinol. Menaquinone + H+ + NADH <=> Menaquinol + NAD+ (R02964, EC 1.6.5.2). Catalysed by NAD(P)H dehydrogenase (quinone): HQ394_02255; NAD(P)H dehydrogenase (quinone): wrbA (HQ394_04670).
* 2-Polyprenyl-6-methoxyphenol <=> 2-Polyprenyl-6-methoxy-1,4-benzoquinone. 2-Polyprenyl-6-methoxyphenol + Oxygen <=> 2-Polyprenyl-6-methoxy-1,4-benzoquinone + H2O (R08773, EC 1.14.13.-). Catalysed by 2-octaprenyl-6-methoxyphenol hydroxylase: HQ394_10430.
* 2-Polyprenyl-6-methoxy-1,4-benzoquinone <=> 2-Polyprenyl-3-methyl-6-methoxy-1,4-benzoquinone. 2-Polyprenyl-6-methoxy-1,4-benzoquinone + S-Adenosyl-L-methionine <=> 2-Polyprenyl-3-methyl-6-methoxy-1,4-benzoquinone + S-Adenosyl-L-homocysteine (R08774). Catalysed by demethylmenaquinone methyltransferase / 2-methoxy-6-polyprenyl-1,4-benzoquinol methylase: HQ394_00665, ubiE.
* 2-Polyprenyl-3-methyl-6-methoxy-1,4-benzoquinone <=> 2-Polyprenyl-3-methyl-5-hydroxy-6-methoxy-1,4-benzoquinone. 2-Polyprenyl-3-methyl-6-methoxy-1,4-benzoquinone + Reduced acceptor + Oxygen <=> 2-Polyprenyl-3-methyl-5-hydroxy-6-methoxy-1,4-benzoquinone + Acceptor + H2O (R08775, EC 1.14.13.-). Catalysed by 3-demethoxyubiquinol 3-hydroxylase: HQ394_17880.
* Links Ubiquinol and Ubiquinone. 2 Ubiquinol + Oxygen + 4 H+ <=> 2 Ubiquinone + 2 H2O + 4 H+ (R11325, EC 7.1.1.7). Catalysed by cytochrome bd ubiquinol oxidase subunit I: HQ394_03060; cytochrome bd ubiquinol oxidase subunit II: cydB (HQ394_03055).
* meso-2,6-Diaminoheptanedioate <=> UDP-N-acetylmuramoyl-L-alanyl-gamma-D-glutamyl-meso-2,6-diaminopimelate. ATP + UDP-N-acetylmuramoyl-L-alanyl-D-glutamate + meso-2,6-Diaminoheptanedioate <=> ADP + Orthophosphate + UDP-N-acetylmuramoyl-L-alanyl-gamma-D-glutamyl-meso-2,6-diaminopimelate (R02788, EC 6.3.2.13). Catalysed by UDP-N-acetylmuramoyl-L-alanyl-D-glutamate--2,6-diaminopimelate ligase: HQ394_11135.
* UDP-N-acetylmuramoyl-L-alanyl-gamma-D-glutamyl-meso-2,6-diaminopimelate <=> UDP-N-acetylmuramoyl-L-alanyl-D-glutamyl-6-carboxy-L-lysyl-D-alanyl-D-alanine. ATP + UDP-N-acetylmuramoyl-L-alanyl-gamma-D-glutamyl-meso-2,6-diaminopimelate + D-Alanyl-D-alanine <=> ADP + Orthophosphate + UDP-N-acetylmuramoyl-L-alanyl-D-glutamyl-6-carboxy-L-lysyl-D-alanyl-D-alanine (R04617, EC 6.3.2.10). Catalysed by UDP-N-acetylmuramoyl-tripeptide--D-alanyl-D-alanine ligase: murF (HQ394_11140).
* UDP-N-acetylmuramoyl-L-alanyl-D-glutamyl-6-carboxy-L-lysyl-D-alanyl-D-alanine <=> Undecaprenyl-diphospho-N-acetylmuramoyl-L-alanyl-D-glutamyl-meso-2,6-diaminopimeloyl-D-alanyl-D-alanine. UDP-N-acetylmuramoyl-L-alanyl-D-glutamyl-6-carboxy-L-lysyl-D-alanyl-D-alanine + di-trans,poly-cis-Undecaprenyl phosphate <=> UMP + Undecaprenyl-diphospho-N-acetylmuramoyl-L-alanyl-D-glutamyl-meso-2,6-diaminopimeloyl-D-alanyl-D-alanine (R05630, EC 2.7.8.13). Catalysed by phospho-N-acetylmuramoyl-pentapeptide-transferase: HQ394_11145.
* Undecaprenyl-diphospho-N-acetylmuramoyl-L-alanyl-D-glutamyl-meso-2,6-diaminopimeloyl-D-alanyl-D-alanine <=> Undecaprenyl-diphospho-N-acetylmuramoyl-(N-acetylglucosamine)-L-alanyl-D-glutamyl-meso-2,6-diaminopimeloyl-D-alanyl-D-alanine. Undecaprenyl-diphospho-N-acetylmuramoyl-L-alanyl-D-glutamyl-meso-2,6-diaminopimeloyl-D-alanyl-D-alanine + UDP-N-acetyl-alpha-D-glucosamine <=> Undecaprenyl-diphospho-N-acetylmuramoyl-(N-acetylglucosamine)-L-alanyl-D-glutamyl-meso-2,6-diaminopimeloyl-D-alanyl-D-alanine + UDP (R05032, EC 2.4.1.227). Catalysed by UDP-N-acetylglucosamine--N-acetylmuramyl-(pentapeptide) pyrophosphoryl-undecaprenol N-acetylglucosamine transferase: murG (HQ394_11160).
* UDP-glucose <=> D-Glucose 1-phosphate. UDP-glucose + H2O <=> UMP + D-Glucose 1-phosphate (R00287, EC 3.6.1.9). Catalysed by nucleoside triphosphate diphosphatase: mazG.
* Sucrose <=> D-Glucose + D-Fructose. Sucrose + H2O <=> D-Fructose + D-Glucose (R00801, EC 3.2.1.20). Catalysed by alpha-glucosidase: HQ394_02605, HQ394_18695.
* Cellulose <=> Cellodextrin. Cellulose + H2O <=> Cellulose + Cellodextrin (R11307, EC 3.2.1.4). Catalysed by endoglucanase: HQ394_07335.
* Cellodextrin <=> Cellobiose (R11308, EC 3.2.1.4). Catalysed by endoglucanase: HQ394_07335.
* O-Succinyl-L-homoserine <=> L-Homocysteine. O-Succinyl-L-homoserine + Hydrogen sulfide <=> L-Homocysteine + Succinate (R01288, EC 2.5.1.-). Catalysed by O-succinylhomoserine sulfhydrylase: metZ (HQ394_10860).
* Indolepyruvate <=> Indole-3-acetaldehyde. Indolepyruvate <=> Indole-3-acetaldehyde + CO2 (R01974, EC 4.1.1.74). Catalysed by indolepyruvate decarboxylase: HQ394_02155.
* 3-Hydroxyanthranilate <=> Cinnavalininate. 2 3-Hydroxyanthranilate + 4 Oxygen <=> Cinnavalininate + 2 Superoxide + 2 Hydrogen peroxide + 2 H+ (R02670, EC 1.11.1.6). Catalysed by catalase: HQ394_00930, HQ394_17760.
* Nicotinate D-ribonucleotide <=> Nicotinate. Nicotinate D-ribonucleotide + Diphosphate + ADP + Orthophosphate <=> Nicotinate + 5-Phospho-alpha-D-ribose 1-diphosphate + ATP + H2O + H+ (R01724, EC 6.3.4.21). Catalysed by nicotinate phosphoribosyltransferase: HQ394_03470.
* Nicotinate <=> Nicotinamide. Nicotinamide + H2O <=> Nicotinate + Ammonia (R01268, EC 3.5.1.19). Catalysed by nicotinamidase/pyrazinamidase: HQ394_04050.
* Nicotinate D-ribonucleotide <=> Deamino-NAD+. Deamino-NAD+ + H2O <=> AMP + Nicotinate D-ribonucleotide (R03004, EC 3.6.1.22, 3.6.1.9). Catalysed by NAD+ diphosphatase: nudC (HQ394_03070); nucleoside triphosphate diphosphatase: mazG.
* Nicotinate D-ribonucleotide <=> Nicotinate D-ribonucleoside. Nicotinate D-ribonucleotide + H2O <=> Nicotinate D-ribonucleoside + Orthophosphate (R03346, EC 3.1.3.5). Catalysed by 5'/3'-nucleotidase: surE.
* NAD+ <=> NADP+. ATP + NAD+ <=> ADP + NADP+ (R00104, EC 2.7.1.23). Catalysed by NAD+ kinase: HQ394_17055.
* NAD+ <=> Nicotinamide. NAD+ + Histone N6-acetyl-L-lysine + H2O <=> Nicotinamide + Histone-L-lysine + O-Acetyl-ADP-ribose + H+ (R10633, EC 2.3.1.286). Catalysed by NAD-dependent protein deacetylase/lipoamidase: cobB (HQ394_15130).
* NAD+ <=> Nicotinamide. NAD+ + Protein N6-acetyl-L-lysine + H2O <=> Nicotinamide + Protein lysine + O-Acetyl-ADP-ribose + H+ (R10634, EC 2.3.1.286). Catalysed by NAD-dependent protein deacetylase/lipoamidase: cobB.
* NAD+ <=> NADP+. NADPH + NAD+ + H+ <=> NADP+ + NADH + H+ (R13176, EC 7.1.1.1). Catalysed by proton-translocating NAD(P)+ transhydrogenase subunit alpha: HQ394_15920, HQ394_15925; proton-translocating NAD(P)+ transhydrogenase subunit beta: HQ394_15930.
* dGDP <=> dGTP. dGTP + Pyruvate <=> dGDP + Phosphoenolpyruvate (R01858, EC 2.7.1.40). Catalysed by pyruvate kinase: pyk, HQ394_12165.
* dGDP <=> dGMP. ATP + dGMP <=> ADP + dGDP (R02090, EC 2.7.4.8). Catalysed by guanylate kinase: gmk.
* dCDP <=> dCMP. ATP + dCMP <=> ADP + dCDP (R01665, EC 2.7.4.25). Catalysed by CMP/dCMP kinase: HQ394_04810.
* L-Alanine <=> D-Alanine (R00401, EC 5.1.1.1). Catalysed by alanine racemase: alr (HQ394_03280).
* D-Arginine <=> 5-Guanidino-2-oxopentanoate. D-Arginine + 2-Oxo acid <=> 5-Guanidino-2-oxopentanoate + D-Amino acid (R02924, EC 2.6.1.21). Catalysed by D-alanine transaminase: HQ394_00435.
